Pathway: Nucleotide metabolism - Hymenobacter swuensis
KEGG pathway hsw01232
Organism: Hymenobacter swuensis (Prokaryotes > Bacteria > Bacteroidota > Hymenobacter)
The steps and any description are KEGG's general ones. This genome's genes are matched to them by orthology.
Class: Pathway map

[Deoxyribonucleotide biosynthesis, ADP/GDP/CDP/UDP => dATP/dGTP/dCTP/dUTP (module M00053, complete in this genome)]
1) ADP => dADP. dADP + Thioredoxin disulfide + H2O <=> Thioredoxin + ADP (R02017, EC 1.17.4.1). Catalysed by ribonucleoside-diphosphate reductase alpha chain: Hsw_0068; ribonucleoside-diphosphate reductase beta chain: Hsw_0072.
2) dADP <=> dATP. ATP + dADP <=> ADP + dATP (R01137, EC 2.7.4.6). Catalysed by nucleoside-diphosphate kinase: Hsw_0511.
3) New starting compound: GDP => dGDP. dGDP + Thioredoxin disulfide + H2O <=> GDP + Thioredoxin (R02019, EC 1.17.4.1). Catalysed by ribonucleoside-diphosphate reductase alpha chain: Hsw_0068; ribonucleoside-diphosphate reductase beta chain: Hsw_0072.
4) dGDP <=> dGTP. ATP + dGDP <=> ADP + dGTP (R01857, EC 2.7.4.6). Catalysed by nucleoside-diphosphate kinase: Hsw_0511.
5) New starting compound: CDP => dCDP. dCDP + Thioredoxin disulfide + H2O <=> Thioredoxin + CDP (R02024, EC 1.17.4.1). Catalysed by ribonucleoside-diphosphate reductase alpha chain: Hsw_0068; ribonucleoside-diphosphate reductase beta chain: Hsw_0072.
6) dCDP <=> dCTP. ATP + dCDP <=> ADP + dCTP (R02326, EC 2.7.4.6). Catalysed by nucleoside-diphosphate kinase: Hsw_0511.
7) New starting compound: UDP <=> dUDP. dUDP + Thioredoxin disulfide + H2O <=> Thioredoxin + UDP (R02018, EC 1.17.4.1). Catalysed by ribonucleoside-diphosphate reductase alpha chain: Hsw_0068; ribonucleoside-diphosphate reductase beta chain: Hsw_0072.
8) dUDP <=> dUTP. ATP + dUDP <=> ADP + dUTP (R02331, EC 2.7.4.6). Catalysed by nucleoside-diphosphate kinase: Hsw_0511.

[Guanine ribonucleotide biosynthesis, IMP => GDP,GTP (module M00050, complete in this genome)]
1) IMP => Xanthosine 5'-phosphate. IMP + NAD+ + H2O <=> Xanthosine 5'-phosphate + NADH + H+ (R01130, EC 1.1.1.205). Catalysed by IMP dehydrogenase: Hsw_3491.
2) Xanthosine 5'-phosphate => GMP. ATP + Xanthosine 5'-phosphate + Ammonia <=> AMP + Diphosphate + GMP (R01230, EC 6.3.5.2). Catalysed by GMP synthase (glutamine-hydrolysing): Hsw_1625. Alternatively: ATP + Xanthosine 5'-phosphate + L-Glutamine + H2O <=> AMP + Diphosphate + GMP + L-Glutamate (R01231, EC 6.3.5.2). Catalysed by GMP synthase (glutamine-hydrolysing): Hsw_1625.
3) GMP <=> GDP. ATP + GMP <=> ADP + GDP (R00332, EC 2.7.4.8). Catalysed by guanylate kinase: Hsw_3627.
4) GDP <=> GTP. ATP + GDP <=> ADP + GTP (R00330, EC 2.7.4.6). Catalysed by nucleoside-diphosphate kinase: Hsw_0511.

[Pyrimidine ribonucleotide biosynthesis, UMP => UDP/UTP,CDP/CTP (module M00052, complete in this genome)]
1) UMP <=> UDP. ATP + UMP <=> ADP + UDP (R00158, EC 2.7.4.22). Catalysed by uridylate kinase: Hsw_3624.
2) UDP <=> UTP. ATP + UDP <=> ADP + UTP (R00156, EC 2.7.4.6). Catalysed by nucleoside-diphosphate kinase: Hsw_0511.
3) UTP => CTP. ATP + UTP + Ammonia <=> ADP + Orthophosphate + CTP (R00571, EC 6.3.4.2). Catalysed by CTP synthase: Hsw_1044. Alternatively: ATP + UTP + L-Glutamine + H2O <=> ADP + Orthophosphate + CTP + L-Glutamate (R00573, EC 6.3.4.2). Catalysed by CTP synthase: Hsw_1044.
4) CTP <=> CDP. ATP + CDP <=> ADP + CTP (R00570, EC 2.7.4.6). Catalysed by nucleoside-diphosphate kinase: Hsw_0511.

[Adenine ribonucleotide biosynthesis, IMP => ADP,ATP (module M00049, complete in this genome)]
1) IMP => N6-(1,2-Dicarboxyethyl)-AMP. GTP + IMP + L-Aspartate <=> GDP + Orthophosphate + N6-(1,2-Dicarboxyethyl)-AMP (R01135, EC 6.3.4.4). Catalysed by adenylosuccinate synthase: Hsw_3027, Hsw_4088.
2) N6-(1,2-Dicarboxyethyl)-AMP => AMP. N6-(1,2-Dicarboxyethyl)-AMP <=> Fumarate + AMP (R01083, EC 4.3.2.2). Catalysed by adenylosuccinate lyase: Hsw_3018.
3) AMP <=> ADP. ATP + AMP <=> 2 ADP (R00127, EC 2.7.4.3). Catalysed by adenylate kinase: Hsw_0830.
4) ADP <=> ATP. ATP + NDP <=> ADP + Nucleoside triphosphate (R00331, EC 2.7.4.6). Catalysed by nucleoside-diphosphate kinase: Hsw_0511.

[Guanine ribonucleotide degradation, GMP => Urate (module M00959, complete in this genome)]
1) GMP => Guanosine. GMP + H2O <=> Guanosine + Orthophosphate (R01227, EC 3.1.3.5). Catalysed by 5'-nucleotidase: Hsw_3185; 5'/3'-nucleotidase: Hsw_1976.
2) Guanosine <=> Guanine. Guanosine + Orthophosphate <=> Guanine + alpha-D-Ribose 1-phosphate (R02147, EC 2.4.2.1). Catalysed by purine-nucleoside phosphorylase: Hsw_1103.
3) Guanine => Xanthine. Guanine + H2O <=> Xanthine + Ammonia (R01676, EC 3.5.4.3). Catalysed by guanine deaminase: Hsw_2718.
4) Xanthine => Urate. Xanthine + NAD+ + H2O <=> Urate + NADH + H+ (R02103, EC 1.17.1.4). Catalysed by xanthine dehydrogenase YagR molybdenum-binding subunit: Hsw_0884, Hsw_1466, Hsw_1707; xanthine dehydrogenase YagS FAD-binding subunit: Hsw_1465, Hsw_1706; xanthine dehydrogenase small subunit: Hsw_0773; xanthine dehydrogenase large subunit: Hsw_0771; xanthine dehydrogenase YagT iron-sulfur-binding subunit: Hsw_1464, Hsw_1705.

[Pyrimidine deoxyribonucleotide biosynthesis, UDP => dTTP (module M00938, partly present)]
1) UDP <=> dUDP. Reaction R02018 (Hsw_0068, Hsw_0072), as in step 7 of module M00053.
2) dUDP <=> dUTP. Reaction R02331 (Hsw_0511), as in step 8 of module M00053.
3) dUTP => dUMP. dUTP + H2O <=> dUMP + Diphosphate (R02100, EC 3.6.1.23). Catalysed by dUTP diphosphatase: Hsw_3729.
4) dUMP => dTMP. dUMP + 5,10-Methylenetetrahydrofolate <=> Dihydrofolate + dTMP (R02101, EC 2.1.1.45). Catalysed by thymidylate synthase: Hsw_2313.
5) dTMP => dTDP. Reaction R02094. No gene is listed for this step.
6) dTDP <=> dTTP. ATP + dTDP <=> ADP + dTTP (R02093, EC 2.7.4.6). Catalysed by nucleoside-diphosphate kinase: Hsw_0511.

[Adenine ribonucleotide degradation, AMP => Urate (module M00958, partly present)]
1) AMP => IMP. Reaction R00181. No gene is listed for this step.
2) IMP => Inosine. IMP + H2O <=> Inosine + Orthophosphate (R01126, EC 3.1.3.5). Catalysed by 5'-nucleotidase: Hsw_3185; 5'/3'-nucleotidase: Hsw_1976.
3) From the substrate of step 1: AMP => Adenosine. AMP + H2O <=> Adenosine + Orthophosphate (R00183, EC 3.1.3.5). Catalysed by 5'-nucleotidase: Hsw_3185; 5'/3'-nucleotidase: Hsw_1976.
4) Adenosine => Inosine. Reaction R01560. No gene is listed for this step.
5) Inosine <=> Hypoxanthine. Inosine + Orthophosphate <=> Hypoxanthine + alpha-D-Ribose 1-phosphate (R01863, EC 2.4.2.1). Catalysed by purine-nucleoside phosphorylase: Hsw_1103.
6) Hypoxanthine => Xanthine. Hypoxanthine + NAD+ + H2O <=> Xanthine + NADH + H+ (R01768, EC 1.17.1.4). Catalysed by xanthine dehydrogenase YagR molybdenum-binding subunit: Hsw_0884, Hsw_1466, Hsw_1707; xanthine dehydrogenase YagS FAD-binding subunit: Hsw_1465, Hsw_1706; xanthine dehydrogenase small subunit: Hsw_0773; xanthine dehydrogenase large subunit: Hsw_0771; xanthine dehydrogenase YagT iron-sulfur-binding subunit: Hsw_1464, Hsw_1705.
7) Xanthine => Urate. Reaction R02103 (Hsw_0884, Hsw_1466, Hsw_1707, Hsw_1465, Hsw_1706, Hsw_0773, Hsw_0771, Hsw_1464, Hsw_1705), as in step 4 of module M00959.

[Further reactions]
- AMP => Adenine. AMP + H2O <=> Adenine + D-Ribose 5-phosphate (R00182, EC 3.2.2.4). Catalysed by AMP nucleosidase: Hsw_1476.
- Adenine => Hypoxanthine. Adenine + H2O <=> Hypoxanthine + Ammonia (R01244, EC 3.5.4.2). Catalysed by adenine deaminase: Hsw_0650.
- Hypoxanthine => IMP. IMP + Diphosphate <=> Hypoxanthine + 5-Phospho-alpha-D-ribose 1-diphosphate (R01132, EC 2.4.2.8). Catalysed by hypoxanthine phosphoribosyltransferase: Hsw_0829.
- dGTP => Deoxyguanosine. dGTP + H2O <=> Deoxyguanosine + Triphosphate (R01856, EC 3.1.5.1). Catalysed by dGTPase: Hsw_2722.
- dGMP => Deoxyguanosine. dGMP + H2O <=> Deoxyguanosine + Orthophosphate (R01968, EC 3.1.3.5). Catalysed by 5'-nucleotidase: Hsw_3185; 5'/3'-nucleotidase: Hsw_1976.
- Deoxyguanosine <=> Guanine. Deoxyguanosine + Orthophosphate <=> Guanine + 2-Deoxy-D-ribose 1-phosphate (R01969, EC 2.4.2.1). Catalysed by purine-nucleoside phosphorylase: Hsw_1103.
- Guanine => GMP. GMP + Diphosphate <=> Guanine + 5-Phospho-alpha-D-ribose 1-diphosphate (R01229, EC 2.4.2.8). Catalysed by hypoxanthine phosphoribosyltransferase: Hsw_0829.
- dGMP <=> dGDP. ATP + dGMP <=> ADP + dGDP (R02090, EC 2.7.4.8). Catalysed by guanylate kinase: Hsw_3627.
- Cytosine => Uracil. Cytosine + H2O <=> Uracil + Ammonia (R00974, EC 3.5.4.1). Catalysed by cytosine/creatinine deaminase: Hsw_2500.
- Uracil => UMP. UMP + Diphosphate <=> Uracil + 5-Phospho-alpha-D-ribose 1-diphosphate (R00966, EC 2.4.2.9). Catalysed by uracil phosphoribosyltransferase: Hsw_0439.
- UMP => Uridine. UMP + H2O <=> Uridine + Orthophosphate (R00963, EC 3.1.3.5). Catalysed by 5'-nucleotidase: Hsw_3185; 5'/3'-nucleotidase: Hsw_1976.
- Uridine => UMP. ATP + Uridine <=> ADP + UMP (R00964, EC 2.7.1.48). Catalysed by uridine kinase: Hsw_3449.
- Uridine => UMP. GTP + Uridine <=> GDP + UMP (R00968, EC 2.7.1.48). Catalysed by uridine kinase: Hsw_3449.
- Uridine <=> Uracil. Uridine + Orthophosphate <=> Uracil + alpha-D-Ribose 1-phosphate (R01876, EC 2.4.2.3). Catalysed by uridine phosphorylase: Hsw_1867.
- CMP => Cytidine. CMP + H2O <=> Cytidine + Orthophosphate (R00511, EC 3.1.3.5). Catalysed by 5'-nucleotidase: Hsw_3185; 5'/3'-nucleotidase: Hsw_1976.
- Cytidine => CMP. ATP + Cytidine <=> ADP + CMP (R00513, EC 2.7.1.48). Catalysed by uridine kinase: Hsw_3449.
- CMP <=> CDP. ATP + CMP <=> ADP + CDP (R00512, EC 2.7.4.25). Catalysed by CMP/dCMP kinase: Hsw_0653.
- Cytidine => CMP. GTP + Cytidine <=> GDP + CMP (R00517, EC 2.7.1.48). Catalysed by uridine kinase: Hsw_3449.
- Cytidine => Uridine. Cytidine + H2O <=> Uridine + Ammonia (R01878, EC 3.5.4.5). Catalysed by cytidine deaminase: Hsw_2510.
- dUMP => Deoxyuridine. dUMP + H2O <=> Deoxyuridine + Orthophosphate (R02102, EC 3.1.3.5). Catalysed by 5'-nucleotidase: Hsw_3185; 5'/3'-nucleotidase: Hsw_1976.
- Deoxyuridine => dUMP. ATP + Deoxyuridine <=> ADP + dUMP (R02099, EC 2.7.1.21). Catalysed by thymidine kinase: Hsw_0501.
- dCMP => Deoxycytidine. dCMP + H2O <=> Deoxycytidine + Orthophosphate (R01664, EC 3.1.3.5). Catalysed by 5'-nucleotidase: Hsw_3185; 5'/3'-nucleotidase: Hsw_1976.
- Deoxycytidine => dCMP. ATP + Deoxycytidine <=> ADP + dCMP (R01666, EC 2.7.1.74). Catalysed by deoxyadenosine/deoxycytidine kinase: Hsw_0956.
- dCMP <=> dCDP. ATP + dCMP <=> ADP + dCDP (R01665, EC 2.7.4.25). Catalysed by CMP/dCMP kinase: Hsw_0653.
- Deoxycytidine => Deoxyuridine. Deoxycytidine + H2O <=> Deoxyuridine + Ammonia (R02485, EC 3.5.4.5). Catalysed by cytidine deaminase: Hsw_2510.
- dCTP => dUTP. dCTP + H2O <=> dUTP + Ammonia (R02325, EC 3.5.4.13). Catalysed by dCTP deaminase: Hsw_2730.
- dTMP => Thymidine. dTMP + H2O <=> Thymidine + Orthophosphate (R01569, EC 3.1.3.5). Catalysed by 5'-nucleotidase: Hsw_3185; 5'/3'-nucleotidase: Hsw_1976.
- Thymidine => dTMP. ATP + Thymidine <=> ADP + dTMP (R01567, EC 2.7.1.21). Catalysed by thymidine kinase: Hsw_0501.
- dTTP => dTMP. dTTP + H2O <=> dTMP + Diphosphate (R11323, EC 3.6.1.-). Catalysed by nucleoside triphosphate pyrophosphatase: Hsw_2209.
- Adenosine <=> Adenine. Adenosine + Orthophosphate <=> Adenine + alpha-D-Ribose 1-phosphate (R01561, EC 2.4.2.1). Catalysed by purine-nucleoside phosphorylase: Hsw_1103.
- Xanthine => Xanthosine 5'-phosphate. Xanthosine 5'-phosphate + Diphosphate <=> Xanthine + 5-Phospho-alpha-D-ribose 1-diphosphate (R02142, EC 2.4.2.8). Catalysed by hypoxanthine phosphoribosyltransferase: Hsw_0829.
- Xanthosine 5'-phosphate => Xanthosine. Xanthosine 5'-phosphate + H2O <=> Xanthosine + Orthophosphate (R02719, EC 3.1.3.5). Catalysed by 5'-nucleotidase: Hsw_3185; 5'/3'-nucleotidase: Hsw_1976.
- Xanthosine <=> Xanthine. Xanthosine + Orthophosphate <=> Xanthine + alpha-D-Ribose 1-phosphate (R02297, EC 2.4.2.1). Catalysed by purine-nucleoside phosphorylase: Hsw_1103.
- UTP => UMP. UTP + H2O <=> UMP + Diphosphate (R00662, EC 3.6.1.-). Catalysed by nucleoside triphosphate pyrophosphatase: Hsw_2209.
- CTP => CMP. CTP + H2O <=> CMP + Diphosphate (R00515, EC 3.6.1.-). Catalysed by nucleoside triphosphate pyrophosphatase: Hsw_2209.
- XTP => Xanthosine 5'-phosphate. XTP + H2O <=> Xanthosine 5'-phosphate + Diphosphate (R02720, EC 3.6.1.66). Catalysed by XTP/dITP diphosphohydrolase: Hsw_3448.
- dIDP <=> dITP. ATP + dIDP <=> ADP + dITP (R03530, EC 2.7.4.6). Catalysed by nucleoside-diphosphate kinase: Hsw_0511.
- dITP => 2'-Deoxyinosine 5'-phosphate. dITP + H2O <=> 2'-Deoxyinosine 5'-phosphate + Diphosphate (R03531, EC 3.6.1.66). Catalysed by XTP/dITP diphosphohydrolase: Hsw_3448.
- 2'-Deoxyinosine 5'-phosphate => Deoxyinosine. 2'-Deoxyinosine 5'-phosphate + H2O <=> Deoxyinosine + Orthophosphate (R12958, EC 3.1.3.5). Catalysed by 5'-nucleotidase: Hsw_3185; 5'/3'-nucleotidase: Hsw_1976.
- Deoxyinosine <=> Hypoxanthine. Deoxyinosine + Orthophosphate <=> Hypoxanthine + 2-Deoxy-D-ribose 1-phosphate (R02748, EC 2.4.2.1). Catalysed by purine-nucleoside phosphorylase: Hsw_1103.
- IDP <=> ITP. ATP + IDP <=> ADP + ITP (R00722, EC 2.7.4.6). Catalysed by nucleoside-diphosphate kinase: Hsw_0511.
- dAMP <=> dADP. ATP + dAMP <=> ADP + dADP (R01547, EC 2.7.4.3). Catalysed by adenylate kinase: Hsw_0830.
- dAMP => Deoxyadenosine. dAMP + H2O <=> Deoxyadenosine + Orthophosphate (R02088, EC 3.1.3.5). Catalysed by 5'-nucleotidase: Hsw_3185; 5'/3'-nucleotidase: Hsw_1976.
- Deoxyadenosine => dAMP. ATP + Deoxyadenosine <=> ADP + dAMP (R02089, EC 2.7.1.76). Catalysed by deoxyadenosine/deoxycytidine kinase: Hsw_0956.
- Deoxyadenosine <=> Adenine. Deoxyadenosine + Orthophosphate <=> Adenine + 2-Deoxy-D-ribose 1-phosphate (R02557, EC 2.4.2.1). Catalysed by purine-nucleoside phosphorylase: Hsw_1103.

[Modules complete in this genome]
- Adenine ribonucleotide biosynthesis, IMP => ADP,ATP (M00049)
- Guanine ribonucleotide biosynthesis, IMP => GDP,GTP (M00050)
- Pyrimidine ribonucleotide biosynthesis, UMP => UDP/UTP,CDP/CTP (M00052)
- Deoxyribonucleotide biosynthesis, ADP/GDP/CDP/UDP => dATP/dGTP/dCTP/dUTP (M00053)
- Guanine ribonucleotide degradation, GMP => Urate (M00959)
